263.91 (emmamglass/PATHGENN): Toluene degradation
Organism: Francisella tularensis
4 reactions and 4 genes.
The model file names no subsystems; reactions are grouped by the subsystem or pathway that their identifiers have in BiGG, VMH, KEGG or MetaCyc, so a group may be only a fragment of its pathway.
Gene identifiers with a prefix, such as srub:C2R22_03425, appear to be sequence matches in KEGG and can belong to other species.

1. Dienelactone Hydrolase (rxn16084_c), EC 3.1.1.45
   2-Chloro-5-methyl-cis-dienelactone + H2O ⇌ 2-Chloro-5-methylmaleylacetate + H+  (cytosol)
   Genes: srub:C2R22_03425 or xba:C7S18_18470 or niw:Nisw_06795

2. Dienelactone Hydrolase (rxn16082_c), EC 3.1.1.45
   3-Chloro-2-methylmaleylacetate + H+ → 3-Chloro-2-methyldienelactone + H2O  (cytosol)
   Genes: srub:C2R22_03425 or xba:C7S18_18470 or niw:Nisw_06795

3. 4-Methylmuconolactone lyase (decyclizing) (rxn03612_c), EC 5.5.1.1, 5.5.1.7
   4-Methylmuconolactone → H+ + 3-Methyl-cis,cis-muconate  (cytosol)
   Genes: ccn:H924_10110

4. muconate cycloisomerase (rxn16091_c), EC 5.5.1.1
   3-Methyl-cis,cis-muconate + H+ ⇌ 3-Methylmuconolactone  (cytosol)
   Genes: ccn:H924_10110